GCA_000024945.1 (dienerlab/2026_strain_course): L-tryptophan degradation V (side chain pathway)
Organism: an organism or community that the file does not name
47 reactions and 4 genes.

1. Ethanol:NAD+ oxidoreductase, EC 1.1.1.1
   NAD + Ethanol ⇌ H+ + NADH + Acetaldehyde  (cytosol)
   Genes: CP001820_1_1774
   KEGG R00754; MetaNetX MNXR95725

2. Acetaldehyde:NAD+ oxidoreductase, EC 1.2.1.3
   H2O + NAD + Acetaldehyde → 2 H+ + NADH + Acetate  (cytosol)
   Genes: CP001820_1_1384
   KEGG R00710; MetaNetX MNXR95749

3. Acetaldehyde:NADP+ oxidoreductase, EC 1.2.1.4
   H2O + NADP + Acetaldehyde → 2 H+ + NADPH + Acetate  (cytosol)
   Genes: CP001820_1_1384
   KEGG R00711; MetaNetX MNXR95750

4. 3-aminopropanal:NAD+ oxidoreductase, EC 1.2.1.3
   2 H+ + NADH + beta-Alanine ⇌ H2O + NAD + 3-Aminopropanal  (cytosol)
   Genes: CP001820_1_1384
   KEGG R00904; MetaNetX MNXR95748

5. Glycerol:NAD+ oxidoreductase, EC 1.1.1.21
   NAD + Glycerol ⇌ H+ + NADH + D-Glyceraldehyde  (cytosol)
   Genes: CP001820_1_1644 or CP001820_1_1774 or CP001820_1_180
   KEGG R01036; MetaNetX MNXR95709

6. Retinol:NAD+ oxidoreductase, EC 1.1.1.1
   NAD + Retinol ⇌ H+ + NADH + Retinal  (cytosol)
   Genes: CP001820_1_1774
   KEGG R02124; MetaNetX MNXR103439

7. (R)-Mevalonate:NAD+ oxidoreductase, EC 1.1.1.1
   NADH + Mevaldate → NAD + Mevalonic acid  (cytosol)
   Genes: CP001820_1_1774
   KEGG R02246; MetaNetX MNXR107403

8. Propane-1,3-diol:NAD+ 1-oxidoreductase, EC 1.1.1.1
   H+ + NADH + Propanal ⇌ NAD + Optal  (cytosol)
   Genes: CP001820_1_1774
   KEGG R02377; MetaNetX MNXR95727

9. Phenylethylalcohol:NAD+ oxidoreductase, EC 1.1.1.1
   NAD + 2-phenylethanol ⇌ H+ + NADH + alpha-Tolualdehyde  (cytosol)
   Genes: CP001820_1_1774
   KEGG R02611; MetaNetX MNXR95722

10. Phenylacetaldehyde:NAD+ oxidoreductase, EC 1.2.1.39
   H2O + NAD + alpha-Tolualdehyde ⇌ H+ + NADH + PACT  (cytosol)
   Genes: CP001820_1_1384
   KEGG R02536; MetaNetX MNXR95743

11. Aldehyde:NADP+ oxidoreductase, EC 1.2.1.5
   H2O + NADP + alpha-Tolualdehyde ⇌ H+ + NADPH + PACT  (cytosol)
   Genes: CP001820_1_1384
   KEGG R02537; MetaNetX MNXR95742

12. 3,4-Dihydroxyphenylacetaldehyde:NAD+ oxidoreductase, EC 1.2.1.3
   H2O + NAD + Protocatechuatealdehyde ⇌ 2 H+ + NADH + Homoprotocatechuate  (cytosol)
   Genes: CP001820_1_1384
   KEGG R03300; MetaNetX MNXR94831

13. 3,4-Dihydroxyphenylacetaldehyde:NADP+ oxidoreductase, EC 1.2.1.5
   H2O + NADP + Protocatechuatealdehyde ⇌ 2 H+ + NADPH + Homoprotocatechuate  (cytosol)
   Genes: CP001820_1_1384
   KEGG R03302; MetaNetX MNXR94839

14. 4-Hydroxyphenylethanol:NAD+ oxidoreductase, EC 1.1.1.1
   NAD + Tyrosol ⇌ H+ + NADH + 4-Hydroxyphenylacetaldehyde  (cytosol)
   Genes: CP001820_1_1774
   KEGG R04304; MetaNetX MNXR108795

15. 4-Hydroxyphenylacetaldehyde:NAD+ oxidoreductase, EC 1.2.1.29
   H2O + NAD + 4-Hydroxyphenylacetaldehyde ⇌ 2 H+ + NADH + 4-Hydroxyphenylacetate  (cytosol)
   Genes: CP001820_1_1384
   MetaNetX MNXR95004

16. 4-Hydroxyphenylacetaldehyde:NADP+ oxidoreductase, EC 1.2.1.5
   H2O + NADP + 4-Hydroxyphenylacetaldehyde ⇌ 2 H+ + NADPH + 4-Hydroxyphenylacetate  (cytosol)
   Genes: CP001820_1_1384
   MetaNetX MNXR95016

17. rxn03282, EC 1.1.1.1
   NAD + 5beta-Cholestane-3alpha,7alpha,26-triol ⇌ H+ + NADH + 3alpha,7alpha-Dihydroxy-5beta-cholestan-26-al  (cytosol)
   Genes: CP001820_1_1774
   KEGG R04805; MetaNetX MNXR109129

18. 3,4-Dihydroxyphenylethyleneglycol:NAD+ oxidoreductase, EC 1.1.1.1
   NAD + 3,4-Dihydroxyphenylethyleneglycol ⇌ H+ + NADH + 3,4-Dihydroxymandelaldehyde  (cytosol)
   Genes: CP001820_1_1774
   KEGG R04880; MetaNetX MNXR94833

19. 3,4-Dihydroxymandelaldehyde:NAD+ oxidoreductase, EC 1.2.1.3
   H2O + NAD + 3,4-Dihydroxymandelaldehyde ⇌ 2 H+ + NADH + Dihydroxymandelic acid  (cytosol)
   Genes: CP001820_1_1384
   KEGG R04882; MetaNetX MNXR109188

20. 3,4-Dihydroxymandelaldehyde:NADP+ oxidoreductase, EC 1.2.1.5
   H2O + NADP + 3,4-Dihydroxymandelaldehyde ⇌ 2 H+ + NADPH + Dihydroxymandelic acid  (cytosol)
   Genes: CP001820_1_1384
   KEGG R04883; MetaNetX MNXR109189

21. 3-Methoxy-4-hydroxyphenylacetaldehyde:NAD+ oxidoreductase, EC 1.2.1.5
   H2O + NAD + 3-Methoxy-4-hydroxyphenylacetaldehyde ⇌ 2 H+ + NADH + Homovanillate  (cytosol)
   Genes: CP001820_1_1384
   KEGG R04888; MetaNetX MNXR109194

22. 3-Methoxy-4-hydroxyphenylacetaldehyde:NADP+ oxidoreductase, EC 1.2.1.5
   H2O + NADP + 3-Methoxy-4-hydroxyphenylacetaldehyde ⇌ 2 H+ + NADPH + Homovanillate  (cytosol)
   Genes: CP001820_1_1384
   KEGG R04889; MetaNetX MNXR109195

23. 3-Methoxy-4-hydroxyphenylglycolaldehyde:NAD+ oxidoreductase, EC 1.2.1.3
   H2O + NAD + 3-Methoxy-4-hydroxyphenylglycolaldehyde ⇌ 2 H+ + NADH + Vanillylmandelic acid  (cytosol)
   Genes: CP001820_1_1384
   KEGG R04891; MetaNetX MNXR109196

24. 3-Methoxy-4-hydroxyphenylglycolaldehyde:NADP+ oxidoreductase, EC 1.2.1.5
   H2O + NADP + 3-Methoxy-4-hydroxyphenylglycolaldehyde ⇌ 2 H+ + NADPH + Vanillylmandelic acid  (cytosol)
   Genes: CP001820_1_1384
   KEGG R04892; MetaNetX MNXR109197

25. 3-Methylimidazole acetaldehyde:NAD+ oxidoreductase, EC 1.2.1.5
   H2O + NAD + Methylimidazoleacetaldehyde ⇌ 2 H+ + NADH + Methylimidazoleacetate  (cytosol)
   Genes: CP001820_1_1384
   KEGG R04996; MetaNetX MNXR109276

26. 3-Methylbutanol:NAD(P) oxidoreductase, EC 1.1.1.1
   NAD + Isoamyl alcohol ⇌ H+ + NADH + 3-Methylbutanal  (cytosol)
   Genes: CP001820_1_1774
   MetaNetX MNXR95720

27. 1-hydroxymethylnaphthalene:NAD+ oxidoreductase, EC 1.1.1.1
   NAD + 1-Naphthalenemethanol ⇌ H+ + NADH + 1-Naphthaldehyde  (cytosol)
   Genes: CP001820_1_1774
   KEGG R06917; MetaNetX MNXR110642

28. (2-naphthyl)methanol:NAD+ oxidoreductase, EC 1.1.1.1
   NAD + (2-Naphthyl)methanol ⇌ H+ + NADH + 2-Naphthaldehyde  (cytosol)
   Genes: CP001820_1_1774
   KEGG R06927; MetaNetX MNXR110652

29. Chloral:NAD(P)+ oxidoreductase, EC 1.2.1.5
   NAD + Chloral hydrate → 2 H+ + NADH + Trichloroacetate  (cytosol)
   Genes: CP001820_1_1384
   KEGG R07104; MetaNetX MNXR110812

30. Trichloroethanol:NAD+ oxidoreductase, EC 1.1.1.1
   H+ + NADH + Chloral hydrate → H2O + NAD + Trichloroethanol  (cytosol)
   Genes: CP001820_1_1774
   KEGG R07105; MetaNetX MNXR110813

31. aldehyde dehydrogenase [NAD(P)+], EC 1.2.1.5
   H2O + NAD + Butanal → 2 H+ + NADH + Butyrate  (cytosol)
   Genes: CP001820_1_1384

32. aldehyde dehydrogenase (indole-3-acetaldehyde, NADP), mitochondrial, EC 1.2.1.5
   H2O + NADP + Indoleacetaldehyde ⇌ 2 H+ + NADPH + Indoleacetate  (cytosol)
   Genes: CP001820_1_1384

33. aldehyde dehydrogenase [NAD(P)+], EC 1.2.1.5
   H2O + NAD + Decanal ⇌ 2 H+ + NADH + Decanoate  (cytosol)
   Genes: CP001820_1_1384
   MetaNetX MNXR120268

34. aldehyde dehydrogenase [NAD(P)+], EC 1.2.1.5
   H2O + NAD + Dodecanal ⇌ 2 H+ + NADH + ddca  (cytosol)
   Genes: CP001820_1_1384
   MetaNetX MNXR120269

35. aldehyde dehydrogenase [NAD(P)+], EC 1.2.1.5
   H2O + NAD + tetradecanal ⇌ 2 H+ + NADH + Myristic acid  (cytosol)
   Genes: CP001820_1_1384

36. aldehyde dehydrogenase [NAD(P)+], EC 1.2.1.5
   H2O + NAD + pentanal ⇌ 2 H+ + NADH + Valerate  (cytosol)
   Genes: CP001820_1_1384

37. aldehyde dehydrogenase [NAD(P)+], EC 1.2.1.5
   H2O + NAD + hexanal ⇌ 2 H+ + NADH + Hexanoate  (cytosol)
   Genes: CP001820_1_1384

38. aldehyde dehydrogenase [NAD(P)+], EC 1.2.1.5
   H2O + NAD + Heptanal ⇌ 2 H+ + NADH + HPA  (cytosol)
   Genes: CP001820_1_1384

39. aldehyde dehydrogenase [NAD(P)+], EC 1.2.1.5
   H2O + NAD + nonanal ⇌ 2 H+ + NADH + Nonanoate  (cytosol)
   Genes: CP001820_1_1384

40. alcophosphamide:NAD+ oxidoreductase, EC 1.1.1.1
   H+ + NADH + Aldophosphamide ⇌ NAD + Alcophosphamide  (cytosol)
   Genes: CP001820_1_1774
   KEGG R08281; MetaNetX MNXR111836

41. carboxyphosphamide:NAD+ oxidoreductase, EC 1.2.1.5
   H2O + NAD + Aldophosphamide ⇌ 2 H+ + NADH + Carboxyphosphamide  (cytosol)
   Genes: CP001820_1_1384
   KEGG R08282; MetaNetX MNXR111837

42. carboxyphosphamide:NADP+ oxidoreductase, EC 1.2.1.5
   H2O + NADP + Aldophosphamide ⇌ 2 H+ + NADPH + Carboxyphosphamide  (cytosol)
   Genes: CP001820_1_1384
   KEGG R08283; MetaNetX MNXR111838

43. 2-phenyl-1,3-propanediol monocarbamate:NAD+ oxidoreductase, EC 1.1.1.1
   NAD + 2-Phenyl-1,3-propanediol monocarbamate ⇌ H+ + NADH + 3-Carbamoyl-2-phenylpropionaldehyde  (cytosol)
   Genes: CP001820_1_1774
   KEGG R08306; MetaNetX MNXR111858

44. 3-carbamoyl-2-phenylpropionaldehyde:NAD+ oxidoreductase, EC 1.2.1.5
   H2O + NAD + 3-Carbamoyl-2-phenylpropionaldehyde ⇌ 2 H+ + NADH + 3-Carbamoyl-2-phenylpropionic acid  (cytosol)
   Genes: CP001820_1_1384
   KEGG R08307; MetaNetX MNXR111859

45. 4-hydroxy-5-phenyltetrahydro-1,3-oxazin-2-one:NAD+ oxidoreductase, EC 1.1.1.1
   NAD + 4-Hydroxy-5-phenyltetrahydro-1,3-oxazin-2-one ⇌ H+ + NADH + 5-Phenyl-1,3-oxazinane-2,4-dione  (cytosol)
   Genes: CP001820_1_1774
   KEGG R08310; MetaNetX MNXR111862

46. trans-3-Chloro-2-propene-1-ol:NAD+ oxidoreductase, EC 1.1.1.1
   NAD + trans-3-Chloro-2-propene-1-ol ⇌ H+ + NADH + 3-Chloroallyl aldehyde  (cytosol)
   Genes: CP001820_1_1774
   KEGG R05233; MetaNetX MNXR109409

47. cis-3-Chloro-2-propene-1-ol:NAD+ oxidoreductase, EC 1.1.1.1
   NAD + cis-3-Chloro-2-propene-1-ol ⇌ H+ + NADH + cis-3-Chloroallyl aldehyde  (cytosol)
   Genes: CP001820_1_1774
   KEGG R05234; MetaNetX MNXR109410